One subsystem of EMBL GEMs Clostridium hiranonis DSM 13275, a genome-scale metabolic model of Clostridium hiranonis DSM 13275: 25 reactions and 7 genes.
The model file names no subsystems; reactions are grouped by the subsystem or pathway that their identifiers have in BiGG, VMH, KEGG or MetaCyc, so a group may be only a fragment of its pathway.

1. Calcium / sodium antiporter (1:1)
   Calcium [cytosol] + Sodium [periplasm] <-> Sodium [cytosol] + Calcium [periplasm]
   Genes: KGNDJEFE_RS05775

2. Copper transport in via permease (no H+)
   Cu2+ [periplasm] -> Cu2+ [cytosol]
   Genes: zupT

3. Fe-enterobactin transport via ABC system (periplasm), EC 3.6.3.34
   ATP [cytosol] + H2O [cytosol] + Fe-enterobactin [periplasm] -> ADP [cytosol] + Fe-enterobactin [cytosol] + H+ [cytosol] + Phosphate [cytosol]

4. Fe-enterobactin reduction (Fe(III)-unloading)
   2 Fe-enterobactin + Reduced FMN -> 2 Enterochelin + 2 Fe2+ + FMN + 2 H+  (cytosol)

5. Iron (Fe+2) transport out via proton antiport (periplasm)
   Fe2+ [cytosol] + H+ [periplasm] -> H+ [cytosol] + Fe2+ [periplasm]
   Genes: KGNDJEFE_RS03340

6. Iron (+2) transport in via permease (no H+)
   Fe2+ [periplasm] -> Fe2+ [cytosol]
   Genes: zupT

7. Enterochelin transport (secretion periplasm)
   Enterochelin [periplasm] + H+ [periplasm] -> H+ [cytosol] + Enterochelin [extracellular space]

8. Magnesium (Mg+2) ABC transporter (ubtake, periplasm), EC 3.6.3.2
   ATP [cytosol] + H2O [cytosol] + Magnesium [periplasm] -> ADP [cytosol] + H+ [cytosol] + Magnesium [cytosol] + Phosphate [cytosol]
   Genes: KGNDJEFE_RS09255 or mgtE

9. Ammonia reversible transport (periplasm)
   Ammonium [periplasm] <-> Ammonium [cytosol]
   Genes: none (spontaneous)

10. Phosphate reversible transport via symport (periplasm)
   H+ [periplasm] + Phosphate [periplasm] <-> H+ [cytosol] + Phosphate [cytosol]

11. Salmochelin S4 Fe III transport via ABC system periplasm
   ATP [cytosol] + H2O [cytosol] + Salmochelin-S4-Fe-III [periplasm] -> ADP [cytosol] + H+ [cytosol] + Phosphate [cytosol] + Salmochelin-S4-Fe-III [cytosol]

12. Salmochelin S4 Fe III reduction Fe III unloading
   Reduced FMN + 2 Salmochelin-S4-Fe-III -> 2 Fe2+ + FMN + 2 H+ + 2 Salmochelin-S4  (cytosol)

13. Salmochelin S4 transport secretion periplasm
   H+ [periplasm] + Salmochelin-S4 [periplasm] -> H+ [cytosol] + Salmochelin-S4 [extracellular space]

14. Sulfate transport in via proton symport (periplasm to cytoplasm)
   H+ [periplasm] + Sulfate [periplasm] -> H+ [cytosol] + Sulfate [cytosol]
   Genes: sulP

15. Cadmium (Cd+2) transport out via proton antiport (periplasm)
   Cadmium [cytosol] + H+ [periplasm] -> H+ [cytosol] + Cadmium [periplasm]
   Genes: KGNDJEFE_RS03340

16. Cadmium (+2) transport in via permease (no H+)
   Cadmium [periplasm] -> Cadmium [cytosol]
   Genes: zupT

17. Cobalt (Co+2) transport out via proton antiport (periplasm)
   Co2+ [cytosol] + H+ [periplasm] -> H+ [cytosol] + Co2+ [periplasm]
   Genes: KGNDJEFE_RS03340

18. Cobalt transport in via permease (no H+)
   Co2+ [periplasm] -> Co2+ [cytosol]
   Genes: zupT

19. Manganese (Mn+2) transport out via proton antiport (periplasm)
   Mn2+ [cytosol] + H+ [periplasm] -> H+ [cytosol] + Mn2+ [periplasm]
   Genes: KGNDJEFE_RS03340

20. Manganese transport in via permease (no H+)
   Mn2+ [periplasm] -> Mn2+ [cytosol]
   Genes: zupT

21. Nickle (Ni+2) transport out via proton antiport (periplasm)
   Nickel [cytosol] + H+ [periplasm] -> H+ [cytosol] + Nickel [periplasm]
   Genes: KGNDJEFE_RS03340

22. Nickel (+2) transport in via permease (no H+)
   Nickel [periplasm] -> Nickel [cytosol]

23. Zinc (Zn+2) ABC transporter, efflux (periplasm), EC 3.6.3.5
   ATP [cytosol] + H2O [cytosol] + Zinc [cytosol] -> ADP [cytosol] + H+ [cytosol] + Phosphate [cytosol] + Zinc [periplasm]
   Genes: KGNDJEFE_RS10940

24. Zinc transport in via permease (no H+)
   Zinc [periplasm] -> Zinc [cytosol]
   Genes: zupT

25. Zinc (Zn+2) transport out via proton antiport (periplasm)
   Zinc [cytosol] + H+ [periplasm] -> H+ [cytosol] + Zinc [periplasm]
   Genes: KGNDJEFE_RS03340

Genes: KGNDJEFE_RS05775, KGNDJEFE_RS03340, zupT, KGNDJEFE_RS09255, mgtE, sulP, KGNDJEFE_RS10940

Subsystem: Inorganic Ion Transport and Metabolism